glycogen degradation I in an organism or community that the file does not name
Subsystem of Oxford Tomato Core Model (ljs1002/Shameer-et-al-Productivity-potential-of-CAM), a genome-scale metabolic model of an organism or community that the file does not name. It holds 4 reactions and 11 genes.

reaction | equation | compartment | EC | gene rule | PMID
GLUCOKIN_RXN_c: GLUCOKIN-RXN:Glucokinase | 0.65 ATP + beta-D-Glucose + 0.35 aATP → GLC-6-P + 0.85 H+ + 0.5 aADP + 0.5 ADP | cytoplasm | 2.7.1.2 | (SOLYC12G008510.1) or (SOLYC11G065220.1) or (SOLYC03G121070.2) or (SOLYC02G091830.2) or (SOLYC06G066440.2) or (SOLYC04G081400.2) | -
PHOSPHOGLUCMUT_RXN_c: PHOSPHOGLUCMUT-RXN:Phosphoglucomutase | GLC-1-P ⇌ GLC-6-P | cytoplasm | 5.4.2.2 | (SOLYC08G077270.2) or (SOLYC04G005030.2) or (SOLYC04G045340.2) or (SOLYC05G026490.2) or (SOLYC03G006870.2) | -
GLUCOKIN_RXN_p: GLUCOKIN-RXN:Glucokinase | 0.1 aATP + 0.9 ATP + beta-D-Glucose → 0.9 H+ + 0.8 ADP + 0.2 aADP + GLC-6-P | plastid | 2.7.1.2 | (SOLYC12G008510.1) or (SOLYC11G065220.1) or (SOLYC03G121070.2) or (SOLYC02G091830.2) or (SOLYC06G066440.2) or (SOLYC04G081400.2) | -
PHOSPHOGLUCMUT_RXN_p: PHOSPHOGLUCMUT-RXN:Phosphoglucomutase | GLC-1-P ⇌ GLC-6-P | plastid | 5.4.2.2 | (SOLYC08G077270.2) or (SOLYC04G005030.2) or (SOLYC04G045340.2) or (SOLYC05G026490.2) or (SOLYC03G006870.2) | -

Genes: SOLYC12G008510.1, SOLYC11G065220.1, SOLYC03G121070.2, SOLYC02G091830.2, SOLYC06G066440.2, SOLYC04G081400.2, SOLYC08G077270.2, SOLYC04G005030.2, SOLYC04G045340.2, SOLYC05G026490.2, SOLYC03G006870.2